Ubiquinone and other terpenoid-quinone biosynthesis in Blautia wexlerae DSM 19850
Subsystem of 1121115.15 (emmamglass/ProbioticsAndWomensHealth), a genome-scale metabolic model of Blautia wexlerae DSM 19850. It holds 18 reactions and 15 genes.
The model file names no subsystems; reactions are grouped by the subsystem or pathway that their identifiers have in BiGG, VMH, KEGG or MetaCyc, so a group may be only a fragment of its pathway.
Gene identifiers with a prefix, such as aap:NT05HA_0092, appear to be sequence matches in KEGG and can belong to other species.

1. (1R,6R)-6-hydroxy-2-succinylcyclohexa-2,4-diene-1-carboxylate hydrolyase (2-succinylbenzoate-forming), EC 4.2.1.113
   SHCHC → Succinylbenzoate + H2O  (cytosol)
   Genes: aap:NT05HA_0092

2. Tyrosine Transaminase, EC 2.6.1.1, 2.6.1.5, 2.6.1.57
   L-Tyrosine + 2-Oxoglutarate ⇌ p-hydroxyphenylpyruvate + L-Glutamate  (cytosol)
   Genes: rum:CK1_23240 or mdv:C5Q96_00430 or blab:EYS05_08500 or pmut:DPM13_18890

3. RXN-2562, EC 2.1.1.95
   delta-Tocopherol + S-Adenosyl-L-methionine → beta-Tocopherol + S-Adenosyl-homocysteine + H+  (cytosol)
   Genes: mpro:BJP34_07905

4. R05614, EC 2.1.1.64
   2-Octaprenyl-3-methyl-5-hydroxy-6-methoxy-1,4-benzoquinone + S-Adenosyl-L-methionine ⇌ Ubiquinone-8 + S-Adenosyl-homocysteine + 3 H+  (cytosol)
   Genes: tbz:BK011_04550

5. S-Adenosyl-L-Methionine:3-(All-Trans-Octaprenyl)Benzene-1,2-Diol 2-O-Methyltransferase, EC 2.1.1.222
   2-Octaprenyl-6-hydroxyphenol + S-Adenosyl-L-methionine ⇌ 2-Octaprenyl-6-methoxyphenol + S-Adenosyl-homocysteine + H+  (cytosol)
   Genes: tbz:BK011_04550

6. S-Adenosyl-L-Methionine:3-Polyprenylcatechol 1-O-Methyltransferase;, EC 2.1.1.-, 2.1.1.222
   3-Polyprenylcatechol + S-Adenosyl-L-methionine ⇌ 2-Polyprenyl-6-methoxyphenol + S-Adenosyl-homocysteine + H+  (cytosol)
   Genes: tbz:BK011_04550

7. R08781, EC 2.1.1.114, 2.1.1.64
   2-Polyprenyl-3-methyl-5-hydroxy-6-methoxy-1,4-benzoquinone + S-Adenosyl-L-methionine ⇌ S-Adenosyl-homocysteine + Q  (cytosol)
   Genes: tbz:BK011_04550

8. R08774, EC 2.1.1.201
   2-Polyprenyl-6-methoxy-1,4-benzoquinone + S-Adenosyl-L-methionine ⇌ 2-Polyprenyl-3-methyl-6-methoxy-1,4-benzoquinone + S-Adenosyl-homocysteine + H+  (cytosol)
   Genes: dku:Desku_2176 or mfi:DSM1535_1297

9. S-Adenosyl-L-Methione:Demethylmenaquinone Methyltransferase, EC 2.1.1.163
   2dmmq7 + S-Adenosyl-L-methionine ⇌ S-Adenosyl-homocysteine + H+ + mql7  (cytosol)
   Genes: dku:Desku_2176 or mfi:DSM1535_1297

10. S-adenosyl-L-methione:demethylmenaquinol methyltransferase, EC 2.1.1.163
   Demethylmenaquinol + S-Adenosyl-L-methionine ⇌ S-Adenosyl-homocysteine + H+ + Menaquinol  (cytosol)
   Genes: dku:Desku_2176 or mfi:DSM1535_1297

11. Nadh:Menaquinone Oxidoreductase, EC 1.6.5.2
   mql7 + NADH + H+ ⇌ Menaquinol + NAD  (cytosol)
   Genes: dat:HRM2_16600 or nth:Nther_0880

12. S-adenosyl-L-methionine:gamma-tocopherol 5-O-methyltransferase, EC 2.1.1.95
   gamma-Tocopherol + S-Adenosyl-L-methionine → Vitamin E + S-Adenosyl-homocysteine + H+  (cytosol)
   Genes: mpro:BJP34_07905

13. 4-hydroxy-3-polyprenylbenzoate carboxy-lyase, EC 4.1.1.-
   2-Polyprenylphenol + CO2 ⇌ 4-Hydroxy-3-polyprenylbenzoate + H+  (cytosol)
   Genes: lacy:A4V08_04555

14. Sephchc Synthase, EC 2.2.1.9
   Isochorismate + 2-Oxoglutarate + H+ → 2-Succinyl-5-enolpyruvyl-6-hydroxy-3-cyclohexene-1-carboxylate + CO2  (cytosol)
   Genes: tpi:TREPR_2540

15. 4-Hydroxybenzoyl-CoA hydrolase, EC 3.1.2.23
   4-Hydroxybenzoyl-CoA + H2O → CoA + H+ + 4-Hydroxybenzoate  (cytosol)
   Genes: bacq:DOE78_09045

16. rxn03397_c, EC 2.1.1.201
   2-Octaprenyl-6-methoxy-1,4-benzoquinone + S-Adenosyl-L-methionine → 2-Octaprenyl-3-methyl-6-methoxy-1,4-benzoquinone + S-Adenosyl-homocysteine + H+  (cytosol)
   Genes: dku:Desku_2176 or mfi:DSM1535_1297

17. rxn04674, EC 2.1.1.163
   Demethylphylloquinone + S-Adenosyl-L-methionine → Vitamin K1 + S-Adenosyl-homocysteine + H+  (cytosol)
   Genes: dku:Desku_2176 or mfi:DSM1535_1297

18. R07501, EC 2.1.1.-, 2.1.1.295
   2-Methyl-6-phytylquinol + S-Adenosyl-L-methionine → 2,3-Dimethyl-5-phytylquinol + S-Adenosyl-homocysteine + H+  (cytosol)
   Genes: dsa:Desal_0296